2014_05_15_model (marichards/methanococcus): Riboflavin metabolism
Organism: an organism or community that the file does not name
9 reactions and 4 genes.
The model file names no subsystems; reactions are grouped by the subsystem or pathway that their identifiers have in BiGG, VMH, KEGG or MetaCyc, so a group may be only a fragment of its pathway.

1. 5-amino-6-(5-phosphoribitylamino)uracil:NADP+ 1'-oxidoreductase (rxn02474_c0), EC 1.1.1.193
   NADP + 5-Amino-6-5-phosphoribitylaminouracil <-> H + NADPH + 5-Amino-6-5-phosphoribosylaminouracil  (cytosol)
   Genes: mmp1348

2. 3,4-Dihydroxy-2-butanone 4-phosphate synthase (rxn05040_c0), EC 4.1.99.12
   D-Ribulose5-phosphate -> H + Formate + 3-4-dihydroxy-2-butanone4-phosphate  (cytosol)
   Genes: mmp0183

3. 6,7-Dimethyl-8-(1-D-ribityl)lumazine:6,7-dimethyl-8-(1-D-ribityl) (rxn03080_c0), EC 2.5.1.78
   4-1-D-Ribitylamino-5-aminouracil + 3-4-dihydroxy-2-butanone4-phosphate <-> H + 2 H2O + Phosphate + 6-7-Dimethyl-8-1-D-ribityllumazine  (cytosol)
   Genes: mmp0050

4. 6,7-Dimethyl-8-(1-D-ribityl)lumazine:6,7-dimethyl-8-(1-D-ribityl) (rxn00048_c0), EC 2.5.1.9
   2 6-7-Dimethyl-8-1-D-ribityllumazine -> 4-1-D-Ribitylamino-5-aminouracil + Riboflavin  (cytosol)
   Genes: mmp0180

5. ATP:riboflavin 5'-phosphotransferase (rxn00392_c0), EC 2.7.1.26
   Riboflavin + ATP -> ADP + FMN  (cytosol)

6. ATP:FMN adenylyltransferase (rxn00122_c0), EC 2.7.7.2
   ATP + FMN -> PPi + FAD  (cytosol)

7. GTP 7,8-8,9-dihydrolase (pyrophosphate-forming) (rxn00300_c0), EC 3.5.4.25
   3 H2O + GTP -> H + Formate + PPi + 2_5-Diamino-6-5'-phosphoribosylamino-4-pyrimidineone  (cytosol)
   Genes: mmp0183

8. 2,5-Diamino-6-hydroxy-4-(5-phosphoribosylamino)-pyrimidine (rxn02475_c0), EC 3.5.4.26
   H + H2O + 2_5-Diamino-6-5'-phosphoribosylamino-4-pyrimidineone -> NH3 + 5-Amino-6-5-phosphoribosylaminouracil  (cytosol)
   Genes: mmp1348

9. pyrimidine phosphatase (rxn05039_c0), EC 3.1.3.-, 3.1.3.104
   H2O + 5-Amino-6-5-phosphoribitylaminouracil -> H + Phosphate + 4-1-D-Ribitylamino-5-aminouracil  (cytosol)